Fatty acid metabolism - Saccharothrix syringae
KEGG pathway ssyi01212
Organism: Saccharothrix syringae (Prokaryotes > Bacteria > Actinomycetota > Saccharothrix)
Genes are placed on KEGG's reference pathway by orthology. The organism may not use every step.
Class: Pathway map

beta-Oxidation (module M00087, complete in this genome):
1. Palmitoyl-CoA => trans-Hexadec-2-enoyl-CoA. Palmitoyl-CoA + FAD <=> trans-Hexadec-2-enoyl-CoA + FADH2 (R01279, EC 1.3.3.6, 1.3.8.7, 1.3.8.8). Catalysed by acyl-CoA oxidase: EKG83_34790; acyl-CoA dehydrogenase: EKG83_09195, EKG83_11250, EKG83_23770, EKG83_27335; long-chain-acyl-CoA dehydrogenase: EKG83_38185.
2. trans-Hexadec-2-enoyl-CoA <=> (S)-3-Hydroxyhexadecanoyl-CoA. (S)-3-Hydroxyhexadecanoyl-CoA <=> trans-Hexadec-2-enoyl-CoA + H2O (R04738, EC 4.2.1.17). Catalysed by enoyl-CoA hydratase: EKG83_40625, EKG83_44275; 3-hydroxyacyl-CoA dehydrogenase / enoyl-CoA hydratase / 3-hydroxybutyryl-CoA epimerase: EKG83_38195.
3. (S)-3-Hydroxyhexadecanoyl-CoA <=> 3-Oxopalmitoyl-CoA. (S)-3-Hydroxyhexadecanoyl-CoA + NAD+ <=> 3-Oxopalmitoyl-CoA + NADH + H+ (R04737, EC 1.1.1.35). Catalysed by 3-hydroxyacyl-CoA dehydrogenase / enoyl-CoA hydratase / 3-hydroxybutyryl-CoA epimerase: EKG83_38195.
4. 3-Oxopalmitoyl-CoA <=> Tetradecanoyl-CoA + Acetyl-CoA. Tetradecanoyl-CoA + Acetyl-CoA <=> CoA + 3-Oxopalmitoyl-CoA (R03991, EC 2.3.1.16). Catalysed by acetyl-CoA acyltransferase: EKG83_09050.
5. Tetradecanoyl-CoA => trans-Tetradec-2-enoyl-CoA. Tetradecanoyl-CoA + FAD <=> trans-Tetradec-2-enoyl-CoA + FADH2 (R03990, EC 1.3.3.6, 1.3.8.7, 1.3.8.8). Catalysed by acyl-CoA oxidase: EKG83_34790; acyl-CoA dehydrogenase: EKG83_09195, EKG83_11250, EKG83_23770, EKG83_27335; long-chain-acyl-CoA dehydrogenase: EKG83_38185.
6. trans-Tetradec-2-enoyl-CoA <=> (S)-3-Hydroxytetradecanoyl-CoA. (S)-3-Hydroxytetradecanoyl-CoA <=> trans-Tetradec-2-enoyl-CoA + H2O (R04740, EC 4.2.1.17). Catalysed by enoyl-CoA hydratase: EKG83_40625, EKG83_44275; 3-hydroxyacyl-CoA dehydrogenase / enoyl-CoA hydratase / 3-hydroxybutyryl-CoA epimerase: EKG83_38195.
7. (S)-3-Hydroxytetradecanoyl-CoA <=> 3-Oxotetradecanoyl-CoA. (S)-3-Hydroxytetradecanoyl-CoA + NAD+ <=> 3-Oxotetradecanoyl-CoA + NADH (R04739, EC 1.1.1.35). Catalysed by 3-hydroxyacyl-CoA dehydrogenase / enoyl-CoA hydratase / 3-hydroxybutyryl-CoA epimerase: EKG83_38195.
8. 3-Oxotetradecanoyl-CoA <=> Lauroyl-CoA + Acetyl-CoA. Lauroyl-CoA + Acetyl-CoA <=> CoA + 3-Oxotetradecanoyl-CoA (R03858, EC 2.3.1.16). Catalysed by acetyl-CoA acyltransferase: EKG83_09050.
9. Lauroyl-CoA => 2-trans-Dodecenoyl-CoA. Lauroyl-CoA + FAD <=> 2-trans-Dodecenoyl-CoA + FADH2 (R03857, EC 1.3.3.6, 1.3.8.7, 1.3.8.8). Catalysed by acyl-CoA oxidase: EKG83_34790; acyl-CoA dehydrogenase: EKG83_09195, EKG83_11250, EKG83_23770, EKG83_27335; long-chain-acyl-CoA dehydrogenase: EKG83_38185.
10. 2-trans-Dodecenoyl-CoA <=> (S)-3-Hydroxydodecanoyl-CoA. (S)-3-Hydroxydodecanoyl-CoA <=> 2-trans-Dodecenoyl-CoA + H2O (R04170, EC 4.2.1.17). Catalysed by enoyl-CoA hydratase: EKG83_40625, EKG83_44275; 3-hydroxyacyl-CoA dehydrogenase / enoyl-CoA hydratase / 3-hydroxybutyryl-CoA epimerase: EKG83_38195.
11. (S)-3-Hydroxydodecanoyl-CoA <=> 3-Oxododecanoyl-CoA. (S)-3-Hydroxydodecanoyl-CoA + NAD+ <=> 3-Oxododecanoyl-CoA + NADH + H+ (R04741, EC 1.1.1.35). Catalysed by 3-hydroxyacyl-CoA dehydrogenase / enoyl-CoA hydratase / 3-hydroxybutyryl-CoA epimerase: EKG83_38195.
12. 3-Oxododecanoyl-CoA <=> Decanoyl-CoA + Acetyl-CoA. Decanoyl-CoA + Acetyl-CoA <=> CoA + 3-Oxododecanoyl-CoA (R04742, EC 2.3.1.16). Catalysed by acetyl-CoA acyltransferase: EKG83_09050.
13. Decanoyl-CoA => trans-Dec-2-enoyl-CoA. Decanoyl-CoA + FAD <=> trans-Dec-2-enoyl-CoA + FADH2 (R04754, EC 1.3.3.6, 1.3.8.7, 1.3.8.8). Catalysed by acyl-CoA oxidase: EKG83_34790; acyl-CoA dehydrogenase: EKG83_09195, EKG83_11250, EKG83_23770, EKG83_27335; long-chain-acyl-CoA dehydrogenase: EKG83_38185.
14. trans-Dec-2-enoyl-CoA <=> (S)-Hydroxydecanoyl-CoA. (S)-Hydroxydecanoyl-CoA <=> trans-Dec-2-enoyl-CoA + H2O (R04744, EC 4.2.1.17). Catalysed by enoyl-CoA hydratase: EKG83_40625, EKG83_44275; 3-hydroxyacyl-CoA dehydrogenase / enoyl-CoA hydratase / 3-hydroxybutyryl-CoA epimerase: EKG83_38195.
15. (S)-Hydroxydecanoyl-CoA <=> 3-Oxodecanoyl-CoA. Reaction R04743. No gene is listed for this step.
16. 3-Oxodecanoyl-CoA <=> Octanoyl-CoA + Acetyl-CoA. Octanoyl-CoA + Acetyl-CoA <=> CoA + 3-Oxodecanoyl-CoA (R03778, EC 2.3.1.16). Catalysed by acetyl-CoA acyltransferase: EKG83_09050.
17. Octanoyl-CoA => trans-Oct-2-enoyl-CoA. Octanoyl-CoA + FAD <=> trans-Oct-2-enoyl-CoA + FADH2 (R03777, EC 1.3.3.6, 1.3.8.7, 1.3.8.8). Catalysed by acyl-CoA oxidase: EKG83_34790; acyl-CoA dehydrogenase: EKG83_09195, EKG83_11250, EKG83_23770, EKG83_27335; long-chain-acyl-CoA dehydrogenase: EKG83_38185.
18. trans-Oct-2-enoyl-CoA <=> (S)-3-Hydroxyoctanoyl-CoA. (S)-3-Hydroxyoctanoyl-CoA <=> trans-Oct-2-enoyl-CoA + H2O (R04746, EC 4.2.1.17). Catalysed by enoyl-CoA hydratase: EKG83_40625, EKG83_44275; 3-hydroxyacyl-CoA dehydrogenase / enoyl-CoA hydratase / 3-hydroxybutyryl-CoA epimerase: EKG83_38195.
19. (S)-3-Hydroxyoctanoyl-CoA <=> 3-Oxooctanoyl-CoA. (S)-3-Hydroxyoctanoyl-CoA + NAD+ <=> 3-Oxooctanoyl-CoA + NADH + H+ (R04745, EC 1.1.1.35). Catalysed by 3-hydroxyacyl-CoA dehydrogenase / enoyl-CoA hydratase / 3-hydroxybutyryl-CoA epimerase: EKG83_38195.
20. 3-Oxooctanoyl-CoA <=> Hexanoyl-CoA + Acetyl-CoA. Hexanoyl-CoA + Acetyl-CoA <=> CoA + 3-Oxooctanoyl-CoA (R04747, EC 2.3.1.16). Catalysed by acetyl-CoA acyltransferase: EKG83_09050.
21. Hexanoyl-CoA => trans-Hex-2-enoyl-CoA. Hexanoyl-CoA + FAD <=> trans-Hex-2-enoyl-CoA + FADH2 (R04751, EC 1.3.3.6, 1.3.8.7, 1.3.8.8). Catalysed by acyl-CoA oxidase: EKG83_34790; acyl-CoA dehydrogenase: EKG83_09195, EKG83_11250, EKG83_23770, EKG83_27335; long-chain-acyl-CoA dehydrogenase: EKG83_38185.
22. trans-Hex-2-enoyl-CoA <=> (S)-Hydroxyhexanoyl-CoA. (S)-Hydroxyhexanoyl-CoA <=> trans-Hex-2-enoyl-CoA + H2O (R04749, EC 4.2.1.17). Catalysed by enoyl-CoA hydratase: EKG83_40625, EKG83_44275; 3-hydroxyacyl-CoA dehydrogenase / enoyl-CoA hydratase / 3-hydroxybutyryl-CoA epimerase: EKG83_38195.
23. (S)-Hydroxyhexanoyl-CoA <=> 3-Oxohexanoyl-CoA. (S)-Hydroxyhexanoyl-CoA + NAD+ <=> 3-Oxohexanoyl-CoA + NADH + H+ (R04748, EC 1.1.1.35). Catalysed by 3-hydroxyacyl-CoA dehydrogenase / enoyl-CoA hydratase / 3-hydroxybutyryl-CoA epimerase: EKG83_38195.
24. 3-Oxohexanoyl-CoA <=> Butanoyl-CoA + Acetyl-CoA. Acetyl-CoA + Butanoyl-CoA <=> CoA + 3-Oxohexanoyl-CoA (R01177, EC 2.3.1.16, 2.3.1.9). Catalysed by acetyl-CoA C-acetyltransferase: EKG83_03670, EKG83_09470, EKG83_21895, EKG83_38190, EKG83_40825, EKG83_45945; acetyl-CoA acyltransferase: EKG83_09050.
25. Butanoyl-CoA <=> Crotonoyl-CoA. Butanoyl-CoA + FAD <=> FADH2 + Crotonoyl-CoA (R01175, EC 1.3.3.6, 1.3.8.7). Catalysed by acyl-CoA oxidase: EKG83_34790; acyl-CoA dehydrogenase: EKG83_09195, EKG83_11250, EKG83_23770, EKG83_27335.
26. Crotonoyl-CoA <=> (S)-3-Hydroxybutanoyl-CoA. (S)-3-Hydroxybutanoyl-CoA <=> Crotonoyl-CoA + H2O (R03026, EC 4.2.1.17). Catalysed by enoyl-CoA hydratase: EKG83_40625, EKG83_44275; 3-hydroxyacyl-CoA dehydrogenase / enoyl-CoA hydratase / 3-hydroxybutyryl-CoA epimerase: EKG83_38195.
27. (S)-3-Hydroxybutanoyl-CoA <=> Acetoacetyl-CoA. (S)-3-Hydroxybutanoyl-CoA + NAD+ <=> Acetoacetyl-CoA + NADH + H+ (R01975, EC 1.1.1.35). Catalysed by 3-hydroxyacyl-CoA dehydrogenase / enoyl-CoA hydratase / 3-hydroxybutyryl-CoA epimerase: EKG83_38195.
28. Acetoacetyl-CoA <=> Acetyl-CoA. 2 Acetyl-CoA <=> CoA + Acetoacetyl-CoA (R00238, EC 2.3.1.16, 2.3.1.9). Catalysed by acetyl-CoA C-acetyltransferase: EKG83_03670, EKG83_09470, EKG83_21895, EKG83_38190, EKG83_40825, EKG83_45945; acetyl-CoA acyltransferase: EKG83_09050.

Fatty acid biosynthesis, initiation (module M00082, complete in this genome):
1. Acetyl-CoA => Malonyl-CoA. ATP + Acetyl-CoA + HCO3- <=> ADP + Orthophosphate + Malonyl-CoA (R00742, EC 6.4.1.2). Catalysed by acetyl-CoA carboxylase, biotin carboxylase subunit: EKG83_16335, EKG83_32195; acetyl-CoA carboxylase biotin carboxyl carrier protein: EKG83_16365, EKG83_32200, EKG83_42200; acetyl-CoA/propionyl-CoA/long-chain acyl-CoA carboxylase, biotin carboxylase, biotin carboxyl carrier protein: EKG83_42695; acetyl-CoA/propionyl-CoA carboxylase carboxyl transferase subunit: EKG83_07640, EKG83_18750, EKG83_24465, EKG83_33075.
2. Malonyl-CoA => Malonyl-[acyl-carrier protein]. Malonyl-CoA + Acyl-carrier protein <=> CoA + Malonyl-[acyl-carrier protein] (R01626, EC 2.3.1.39). Catalysed by [acyl-carrier-protein] S-malonyltransferase: EKG83_07660, EKG83_25465, EKG83_28000, EKG83_33000.
3. From the substrate of step 1: Acetyl-CoA => Acetyl-[acyl-carrier protein]. Reaction R01624. No gene is listed for this step.
4. Acetyl-[acyl-carrier protein] + Malonyl-[acyl-carrier protein] => Acetoacetyl-[acp]. Acetyl-[acyl-carrier protein] + Malonyl-[acyl-carrier protein] <=> Acetoacetyl-[acp] + CO2 + Acyl-carrier protein (R04355, EC 2.3.1.179). Catalysed by 3-oxoacyl-[acyl-carrier-protein] synthase II: EKG83_07645, EKG83_31080.
Alternative to steps 3-4: Acetyl-CoA + Malonyl-[acyl-carrier protein] => Acetoacetyl-[acp]. Acetyl-CoA + Malonyl-[acyl-carrier protein] <=> Acetoacetyl-[acp] + CoA + CO2 (R10707, EC 2.3.1.180). Catalysed by 3-oxoacyl-[acyl-carrier-protein] synthase III: EKG83_07655, EKG83_15105, EKG83_18790, EKG83_21150, EKG83_29595, EKG83_30715, EKG83_31005, EKG83_31550.

Further reactions:
Acetoacetyl-[acp] => (3R)-3-Hydroxybutanoyl-[acyl-carrier protein]. (3R)-3-Hydroxybutanoyl-[acyl-carrier protein] + NADP+ <=> Acetoacetyl-[acp] + NADPH + H+ (R04533, EC 1.1.1.100). Catalysed by 3-oxoacyl-[acyl-carrier protein] reductase: EKG83_09520, EKG83_17810, EKG83_21145, EKG83_27775, EKG83_29850, EKG83_32035, EKG83_35235, EKG83_39195, EKG83_45950.
Butyryl-[acp] + Malonyl-[acyl-carrier protein] => 3-Oxohexanoyl-[acp]. Butyryl-[acp] + Malonyl-[acyl-carrier protein] <=> 3-Oxohexanoyl-[acp] + CO2 + Acyl-carrier protein (R04952, EC 2.3.1.179). Catalysed by 3-oxoacyl-[acyl-carrier-protein] synthase II: EKG83_07645, EKG83_31080.
3-Oxohexanoyl-[acp] => (3R)-3-Hydroxyhexanoyl-[acyl-carrier protein]. (3R)-3-Hydroxyhexanoyl-[acyl-carrier protein] + NADP+ <=> 3-Oxohexanoyl-[acp] + NADPH + H+ (R04953, EC 1.1.1.100). Catalysed by 3-oxoacyl-[acyl-carrier protein] reductase: EKG83_09520, EKG83_17810, EKG83_21145, EKG83_27775, EKG83_29850, EKG83_32035, EKG83_35235, EKG83_39195, EKG83_45950.
Hexanoyl-[acp] + Malonyl-[acyl-carrier protein] => 3-Oxooctanoyl-[acp]. Hexanoyl-[acp] + Malonyl-[acyl-carrier protein] <=> 3-Oxooctanoyl-[acp] + CO2 + Acyl-carrier protein (R04957, EC 2.3.1.179). Catalysed by 3-oxoacyl-[acyl-carrier-protein] synthase II: EKG83_07645, EKG83_31080.
3-Oxooctanoyl-[acp] => (3R)-3-Hydroxyoctanoyl-[acyl-carrier protein]. (3R)-3-Hydroxyoctanoyl-[acyl-carrier protein] + NADP+ <=> 3-Oxooctanoyl-[acp] + NADPH + H+ (R04536, EC 1.1.1.100). Catalysed by 3-oxoacyl-[acyl-carrier protein] reductase: EKG83_09520, EKG83_17810, EKG83_21145, EKG83_27775, EKG83_29850, EKG83_32035, EKG83_35235, EKG83_39195, EKG83_45950.
Octanoyl-[acp] + Malonyl-[acyl-carrier protein] => 3-Oxodecanoyl-[acp]. Octanoyl-[acp] + Malonyl-[acyl-carrier protein] <=> 3-Oxodecanoyl-[acp] + CO2 + Acyl-carrier protein (R04960, EC 2.3.1.179). Catalysed by 3-oxoacyl-[acyl-carrier-protein] synthase II: EKG83_07645, EKG83_31080.
3-Oxodecanoyl-[acp] => (3R)-3-Hydroxydecanoyl-[acyl-carrier protein]. (3R)-3-Hydroxydecanoyl-[acyl-carrier protein] + NADP+ <=> 3-Oxodecanoyl-[acp] + NADPH (R04534, EC 1.1.1.100). Catalysed by 3-oxoacyl-[acyl-carrier protein] reductase: EKG83_09520, EKG83_17810, EKG83_21145, EKG83_27775, EKG83_29850, EKG83_32035, EKG83_35235, EKG83_39195, EKG83_45950.
Decanoyl-[acp] + Malonyl-[acyl-carrier protein] => 3-Oxododecanoyl-[acp]. Decanoyl-[acp] + Malonyl-[acyl-carrier protein] <=> 3-Oxododecanoyl-[acp] + CO2 + Acyl-carrier protein (R04963, EC 2.3.1.179). Catalysed by 3-oxoacyl-[acyl-carrier-protein] synthase II: EKG83_07645, EKG83_31080.
3-Oxododecanoyl-[acp] => (3R)-3-Hydroxydodecanoyl-[acyl-carrier protein]. (3R)-3-Hydroxydodecanoyl-[acyl-carrier protein] + NADP+ <=> 3-Oxododecanoyl-[acp] + NADPH + H+ (R04964, EC 1.1.1.100). Catalysed by 3-oxoacyl-[acyl-carrier protein] reductase: EKG83_09520, EKG83_17810, EKG83_21145, EKG83_27775, EKG83_29850, EKG83_32035, EKG83_35235, EKG83_39195, EKG83_45950.
Dodecanoyl-[acyl-carrier protein] + Malonyl-[acyl-carrier protein] => 3-Oxotetradecanoyl-[acp]. Dodecanoyl-[acyl-carrier protein] + Malonyl-[acyl-carrier protein] <=> 3-Oxotetradecanoyl-[acp] + CO2 + Acyl-carrier protein (R04726, EC 2.3.1.179). Catalysed by 3-oxoacyl-[acyl-carrier-protein] synthase II: EKG83_07645, EKG83_31080.
3-Oxotetradecanoyl-[acp] => (3R)-3-Hydroxytetradecanoyl-[acyl-carrier protein]. (3R)-3-Hydroxytetradecanoyl-[acyl-carrier protein] + NADP+ <=> 3-Oxotetradecanoyl-[acp] + NADPH + H+ (R04566, EC 1.1.1.100). Catalysed by 3-oxoacyl-[acyl-carrier protein] reductase: EKG83_09520, EKG83_17810, EKG83_21145, EKG83_27775, EKG83_29850, EKG83_32035, EKG83_35235, EKG83_39195, EKG83_45950.
Tetradecanoyl-[acp] + Malonyl-[acyl-carrier protein] => 3-Oxohexadecanoyl-[acp]. Tetradecanoyl-[acp] + Malonyl-[acyl-carrier protein] <=> 3-Oxohexadecanoyl-[acp] + CO2 + Acyl-carrier protein (R04968, EC 2.3.1.179). Catalysed by 3-oxoacyl-[acyl-carrier-protein] synthase II: EKG83_07645, EKG83_31080.
3-Oxohexadecanoyl-[acp] => (3R)-3-Hydroxypalmitoyl-[acyl-carrier protein]. (3R)-3-Hydroxypalmitoyl-[acyl-carrier protein] + NADP+ <=> 3-Oxohexadecanoyl-[acp] + NADPH + H+ (R04543, EC 1.1.1.100). Catalysed by 3-oxoacyl-[acyl-carrier protein] reductase: EKG83_09520, EKG83_17810, EKG83_21145, EKG83_27775, EKG83_29850, EKG83_32035, EKG83_35235, EKG83_39195, EKG83_45950.
(6Z,9Z,12Z,15Z,18Z,21Z)-Tetracosahexaenoyl-CoA => (2E,6Z,9Z,12Z,15Z,18Z,21Z)-Tetracosaheptaenoyl-CoA. (6Z,9Z,12Z,15Z,18Z,21Z)-Tetracosahexaenoyl-CoA + Oxygen <=> (2E,6Z,9Z,12Z,15Z,18Z,21Z)-Tetracosaheptaenoyl-CoA + Hydrogen peroxide (R07934, EC 1.3.3.6). Catalysed by acyl-CoA oxidase: EKG83_34790.
(6Z,9Z,12Z,15Z,18Z)-Tetracosapentaenoyl-CoA => (2E,6Z,9Z,12Z,15Z,18Z)-Tetracosahexaenoyl-CoA. (6Z,9Z,12Z,15Z,18Z)-Tetracosapentaenoyl-CoA + Oxygen <=> (2E,6Z,9Z,12Z,15Z,18Z)-Tetracosahexaenoyl-CoA + Hydrogen peroxide (R07950, EC 1.3.3.6). Catalysed by acyl-CoA oxidase: EKG83_34790.
Hexadecanoic acid => Palmitoyl-CoA. ATP + Hexadecanoic acid + CoA <=> AMP + Palmitoyl-CoA + Diphosphate (R01280, EC 6.2.1.3). Catalysed by long-chain-fatty-acid---CoA ligase: EKG83_08055, EKG83_36280, EKG83_37090, EKG83_44650.
Hexadecanoyl-[acp] => 3-Oxostearoyl-[acp]. Hexadecanoyl-[acp] + Malonyl-[acyl-carrier protein] <=> 3-Oxostearoyl-[acp] + Acyl-carrier protein + CO2 (R07762, EC 2.3.1.179). Catalysed by 3-oxoacyl-[acyl-carrier-protein] synthase II: EKG83_07645, EKG83_31080.
3-Oxostearoyl-[acp] => (3R)-3-Hydroxyoctadecanoyl-[acyl-carrier protein]. 3-Oxostearoyl-[acp] + NADPH + H+ <=> (3R)-3-Hydroxyoctadecanoyl-[acyl-carrier protein] + NADP+ (R07763, EC 1.1.1.100). Catalysed by 3-oxoacyl-[acyl-carrier protein] reductase: EKG83_09520, EKG83_17810, EKG83_21145, EKG83_27775, EKG83_29850, EKG83_32035, EKG83_35235, EKG83_39195, EKG83_45950.
Links Stearoyl-CoA and Oleoyl-CoA. Stearoyl-CoA + 2 Ferrocytochrome b5 + Oxygen + 2 H+ <=> Oleoyl-CoA + 2 Ferricytochrome b5 + 2 H2O (R02222, EC 1.14.19.1). Catalysed by stearoyl-CoA desaturase (Delta-9 desaturase): EKG83_03485.

Modules complete in this genome:
beta-Oxidation, acyl-CoA synthesis (M00086)
Fatty acid biosynthesis, initiation (M00082)
beta-Oxidation (M00087)

Related pathways:
Citrate cycle (TCA cycle)
